Biotin metabolism in Peptoniphilus lacrimalis (metagenomic species pangenome msp_1057c)
Subsystem of Gut microbiome atlas model msp_1057c, a genome-scale metabolic model of Peptoniphilus lacrimalis (metagenomic species pangenome msp_1057c). It holds 5 reactions.
The model file names no subsystems; reactions are grouped by the subsystem or pathway that their identifiers have in BiGG, VMH, KEGG or MetaCyc, so a group may be only a fragment of its pathway.

1. Biotin:CoA ligase (AMP-forming) (rxn00792), EC 6.2.1.11, 6.3.4.9, 6.3.4.10, 6.3.4.11, 6.3.4.15
   PPi + Biotinyl-5-AMP -> ATP + H+ + BIOT  (cytosol)

2. 7,8-Diaminononanoate:carbon-dioxide cyclo-ligase (rxn02277), EC 6.3.3.3
   ATP + CO2 + 7-8-Diaminononanoate -> ADP + Phosphate + 3 H+ + Dethiobiotin  (cytosol)

3. 6-Carboxyhexanoyl-CoA:L-alanine C-carboxyhexanoyltransferase (rxn02297), EC 2.3.1.47
   L-Alanine + H+ + Pimeloyl-CoA -> CoA + CO2 + 8-Amino-7-oxononanoate  (cytosol)

4. S-Adenosyl-L-methionine:8-amino-7-oxononanoate aminotransferase (rxn02312), EC 2.6.1.62
   7-8-Diaminononanoate + S-Adenosyl-4-methylthio-2-oxobutanoate -> S-Adenosyl-L-methionine + 8-Amino-7-oxononanoate  (cytosol)

5. Biotinyl-5'-AMP:apo-[carboxylase] ligase (AMP-forming) (rxn06864), EC 6.3.4.9, 6.3.4.10, 6.3.4.11, 6.3.4.15
   Biotinyl-5-AMP + Apo-[carboxylase] -> AMP + Holo-[carboxylase]  (cytosol)